Cysteine and methionine metabolism in an organism or community that the file does not name
Subsystem of 515619.6.PATRIC.KEGGprot.bhi (csbl/cdifficile_diet_interactions), a genome-scale metabolic model of an organism or community that the file does not name. It holds 22 reactions and 30 genes.
The model file names no subsystems; reactions are grouped by the subsystem or pathway that their identifiers have in BiGG, VMH, KEGG or MetaCyc, so a group may be only a fragment of its pathway.
Identifiers like ere:EUBREC_1577 are KEGG genes, often of other species, which seem to stand in for this genome's matching genes.

1. Serine Acetyltransferase (rxn27109_c), EC 2.3.1.30
   Acetyl-CoA + L-Serine <-> CoA + O-Acetyl-L-serine  (cytosol)
   Genes: ere:EUBREC_1577

2. Cysteine Synthase (rxn32343_c), EC 2.5.1.47, 2.5.1.65
   H2S + O-Acetyl-L-serine -> Acetate + L-Cysteine  (cytosol)
   Genes: pfla:Pflav_073950 or ere:EUBREC_2477 or ere:EUBREC_0318

3. L-Cysteine Hydrogen-Sulfide-Lyase (Deaminating; Pyruvate-Forming) (rxn33352_c), EC 4.1.99.1, 4.4.1.1, 4.4.1.28
   H2O + L-Cysteine -> NH3 + Pyruvate + H+ + H2S  (cytosol)
   Genes: ere:EUBREC_2329

4. L-Cystine L-Cysteine-Lyase (Deaminating) (rxn01735_c), EC 4.4.1.1, 4.4.1.8
   L-Cystine + H2O <-> Thiocysteine + NH3 + Pyruvate  (cytosol)
   Genes: ere:EUBREC_2329

5. O-Acetyl-L-Homoserine:Hydrogen Sulfide S-(3-Amino-3-Carboxypropyl)Transferase (rxn35281_c), EC 2.5.1.49, 4.2.99.10
   H2S + O-Acetyl-L-homoserine -> Acetate + Homocysteine  (cytosol)
   Genes: ere:EUBREC_1442 or ere:EUBREC_0906 or ere:EUBREC_0894

6. 5-Methyltetrahydropteroyltriglutamate---Homocysteine S-Methyltransferase (rxn35284_c), EC 2.1.1.14
   Homocysteine + 5-Methyltetrahydropteroyltri-L-glutamate -> L-Methionine + Tetrahydropteroyltri-L-glutamate  (cytosol)
   Genes: ere:EUBREC_1213

7. Methionine Adenosyltransferase (rxn28979_c), EC 2.5.1.6
   H2O + ATP + L-Methionine -> Phosphate + PPi + S-Adenosyl-L-methionine + H+  (cytosol)
   Genes: ere:EUBREC_0463

8. DNA (cytosine-5-)-methyltransferase (rxn35283_c), EC 2.1.1.37
   DNA cytosine + S-Adenosyl-L-methionine <-> DNA 5-methylcytosine + S-Adenosyl-homocysteine + H+  (cytosol)
   Genes: ere:EUBREC_0163 or ere:EUBREC_0628 or anr:Ana3638_05625 or ere:EUBREC_0812 or dsw:QR90_05065 or ere:EUBREC_0158 or aeq:AEQU_2084 or blau:DQQ01_14690 or ere:EUBREC_0156

9. S-Adenosyl-L-homocysteine homocysteinylribohydrolase (rxn00143_c), EC 3.2.2.9
   H2O + S-Adenosyl-homocysteine <-> S-Ribosylhomocysteine + Adenine  (cytosol)
   Genes: ere:EUBREC_2601 or chd:Calhy_1552

10. 5'-methylthioadenosine nucleosidase (rxn30734_c), EC 3.2.2.16, 3.2.2.9
   5-Methylthioadenosine + H2O <-> 5-Methylthio-D-ribose + Adenine  (cytosol)
   Genes: ere:EUBREC_2601 or chd:Calhy_1552

11. S-(5-deoxy-D-ribos-5-yl)-L-homocysteine homocysteine-lyase[(4S)-4,5-dihydroxypentan-2,3-dione-forming] (rxn14169_c), EC 4.4.1.21
   S-Ribosylhomocysteine -> N-(3-Oxododecanoyl)homoserine lactone + Homocysteine  (cytosol)
   Genes: ere:EUBREC_2602

12. ADENOSYLHOMOCYSTEINASE-RXN (rxn33400_c), EC 3.3.1.1
   H2O + S-Adenosyl-homocysteine <-> Homocysteine + Adenosine  (cytosol)
   Genes: psi:S70_12375

13. 5-Methyltetrahydrofolate:L-homocysteine S-methyltransferase (rxn35345_c), EC 2.1.1.13
   5-Methyltetrahydrofolate + Homocysteine <-> L-Methionine + Tetrahydrofolate  (cytosol)
   Genes: daa:AKL17_2636 or ere:EUBREC_1436

14. 2-keto-4-methylthiobutyrate transamination (rxn32249_c), EC 2.6.1.5, 2.6.1.57
   4-methylthio 2-oxobutyrate + L-Glutamate <-> 2-Oxoglutarate + L-Methionine  (cytosol)
   Genes: mdv:C5Q96_00430

15. L-Cysteate:2-oxoglutarate aminotransferase (rxn33740_c), EC 2.6.1.1
   L-Cysteate + 2-Oxoglutarate <-> 3-Sulfopyruvate + L-Glutamate  (cytosol)
   Genes: ere:EUBREC_0560

16. 3-Sulfino-L-Alanine:2-Oxoglutarate Aminotransferase (rxn33295_c), EC 2.6.1.1
   3-Sulfinoalanine + 2-Oxoglutarate <-> 3-Sulfinopyruvate + L-Glutamate  (cytosol)
   Genes: ere:EUBREC_0560

17. 3-Mercaptolactate:NAD+ oxidoreductase (rxn02228_c), EC 1.1.1.27
   3-Mercaptolactate + NAD <-> Mercaptopyruvate + NADH + H+  (cytosol)
   Genes: ere:EUBREC_2331

18. Beta-cystathionase (rxn30634_c), EC 4.4.1.8
   (2R)-2-azaniumyl-4-{[(2R)-2-azaniumyl-2-carboxylatoethyl]sulfanyl}butanoate + H2O -> NH3 + Pyruvate + Homocysteine  (cytosol)
   Genes: ere:EUBREC_2329

19. Homoserine O-Succinyltransferase (rxn33981_c), EC 2.3.1.46
   Succinyl-CoA + L-Homoserine -> O-Succinyl-L-homoserine + CoA  (cytosol)
   Genes: ere:EUBREC_2217

20. Acetyl-CoA:L-homoserine O-acetyltransferase (rxn01303_c), EC 2.3.1.31
   Acetyl-CoA + L-Homoserine -> CoA + O-Acetyl-L-homoserine  (cytosol)
   Genes: ere:EUBREC_2217

21. Putrescine Aminopropyltransferase (rxn28988_c), EC 2.5.1.16
   S-Adenosylmethioninamine + Putrescine <-> Spermidine + H+ + 5-Methylthioadenosine  (cytosol)
   Genes: ere:EUBREC_3344

22. S-Adenosylmethioninamine:Spermidine 3-Aminopropyltransferase (rxn34576_c), EC 2.5.1.16, 2.5.1.22
   Spermine + H+ + 5-Methylthioadenosine <-> Spermidine + S-Adenosylmethioninamine  (cytosol)
   Genes: ere:EUBREC_3344